Transport in Gardnerella vaginalis JCP8151A
Subsystem of 1261067.4 (emmamglass/Gardnerella_Pangenome), a genome-scale metabolic model of Gardnerella vaginalis JCP8151A. It holds 43 reactions.
The model file names no subsystems; reactions are grouped by the subsystem or pathway that their identifiers have in BiGG, VMH, KEGG or MetaCyc, so a group may be only a fragment of its pathway.

1. manganese (Mn+2) transport out via proton antiport (periplasm) (rxn08946_c)
   Mn2+ [extracellular] + H+ [extracellular] <=> Mn2+ [cytosol] + H+ [cytosol]

2. Manganese oxide reductase (rxn13724_c)
   2 H+ [extracellular] + methymenaquinol 7 [extracellular] + Manganese(IV) oxide [extracellular] <=> 2 H2O [cytosol] + Mn2+ [cytosol] + methylmenaquinone 7 [cytosol]

3. Tetrathionate Reductase (rxn13752_c)
   Tetrathionate [extracellular] + methymenaquinol 7 [extracellular] <=> methylmenaquinone 7 [cytosol] + 2 H2S2O3 [cytosol]

4. Co(III) Reductase: S. oneidensis (rxn13679_c)
   methymenaquinol 7 [extracellular] + 2 Co3+ [extracellular] <=> 2 H+ [cytosol] + 2 Co2+ [cytosol] + methylmenaquinone 7 [cytosol]

5. cobalt (Co+2) transport out via proton antiport (periplasm) (rxn08240_c)
   H+ [extracellular] + Co2+ [extracellular] <=> H+ [cytosol] + Co2+ [cytosol]

6. Transport of 4-methyl-2-oxopentanoate, mitochondrial (rxn13113_c)
   4MOP [extracellular] <=> 4MOP [cytosol]

7. Squalene-2,3-epoxide endoplamic reticular transport (rxn09640_c)
   Squalene 2,3-oxide [extracellular] <=> Squalene 2,3-oxide [cytosol]

8. oxygen transport via diffusion (extracellular to periplasm) (rxn09031_c)
   O2 [extracellular] <=> O2 [cytosol]

9. Mitochondrial thiamine pyrophosphate carrier 1 (rxn13096_c)
   TPP [extracellular] <=> TPP [cytosol]

10. calcium transport in/out via proton antiporter (rxn05514_c), EC 2.A.19.-.-
   Ca2+ [extracellular] + H+ [extracellular] <=> Ca2+ [cytosol] + H+ [cytosol]

11. Ferric Iron Updtake (Oxidizing), Plasma Membrane (rxn34424_c)
   O2 [extracellular] + 4 H+ [extracellular] + 4 Fe2+ [extracellular] <=> 4 fe3 [cytosol] + 2 H2O [cytosol]

12. Cotransport of L-histidine and H+ (rxn44825_c)
   2 L-Histidine [extracellular] + 2 H+ [extracellular] <=> 2 H+ [cytosol] + 2 L-Histidine [cytosol]

13. NADH dehydrogenase (ubiquinone-8 & 3.5 protons) (rxn13928_c)
   10 Ubiquinone-8 [extracellular] + 10 NADH [cytosol] + 45 H+ [extracellular] <=> 10 Ubiquinol-8 [cytosol] + 10 NAD [cytosol] + 35 H+ [cytosol]

14. magnesium (Mg+2) transport in/out via proton antiport (periplasm) (rxn08921_c)
   2 H+ [extracellular] + Mg [extracellular] <=> 2 H+ [cytosol] + Mg [cytosol]

15. Nadh Transport, Glyoxysome (rxn34247_c)
   H+ [extracellular] <=> NADH [cytosol] + H+ [cytosol]

16. glycerophoglycerol transport via diffusion (extracellular to periplasm) (rxn08562_c)
   Glycerophosphoglycerol [extracellular] <=> Glycerophosphoglycerol [cytosol]

17. 3-Methyl-2-oxopentanoate transport, diffusion, mitochondrial (rxn09798_c)
   3MOP [extracellular] <=> 3MOP [cytosol]

18. Transport of dethiobiotin, mitochondrial (rxn13121_c)
   Dethiobiotin [extracellular] <=> Dethiobiotin [cytosol]

19. sodium proton antiporter (H:NA is 1.5) (rxn10179_c)
   3 H+ [extracellular] + 2 Na+ [extracellular] <=> 3 H+ [cytosol] + 2 Na+ [cytosol]

20. electrogenic potassium:proton antiport (rxn41398_c)
   K+ [extracellular] + 2 H+ [extracellular] <=> 2 H+ [cytosol] + K+ [cytosol]

21. - (rxn32949_c)
   Ubiquinone-8 [extracellular] <=> Ubiquinone-8 [cytosol]

22. Intracellular_FADH2_transport (rxn31570_c)
   FADH2 [extracellular] <=> FADH2 [cytosol]

23. Trans-Rxnbwi-115637.Ce.Maizeexp.Thr_Thr (rxn05300_c)
   H+ [extracellular] + L-Threonine [extracellular] <=> H+ [cytosol] + L-Threonine [cytosol]

24. Cotransport of L-leucine and H+ (rxn46214_c)
   2 H+ [extracellular] + 2 L-Leucine [extracellular] <=> 2 H+ [cytosol] + 2 L-Leucine [cytosol]

25. Cotransport of L-methionine and H+ (rxn47471_c)
   2 L-Methionine [extracellular] + 2 H+ [extracellular] <=> 2 L-Methionine [cytosol] + 2 H+ [cytosol]

26. Trans-Rxnbwi-115637.Ce.Maizeexp.Val_Val (rxn05669_c)
   H+ [extracellular] + L-Valine [extracellular] <=> H+ [cytosol] + L-Valine [cytosol]

27. Chloride/Proton Antiport (rxn08233_c)
   2 Cl- [extracellular] + H+ [extracellular] <=> H+ [cytosol] + 2 Cl- [cytosol]

28. Light_rxn_2 (rxn31585_c)
   3 Phosphate [extracellular] + 3 ADP [cytosol] + 14 H+ [extracellular] <=> 3 H2O [cytosol] + 3 ATP [cytosol] + 11 H+ [cytosol]

29. Cotransport of L-phenylalanine and H+ (rxn40745_c)
   2 L-Phenylalanine [extracellular] + 2 H+ [extracellular] <=> 2 L-Phenylalanine [cytosol] + 2 H+ [cytosol]

30. Trans-Rxnbwi-115637.Ce.Maizeexp.Trp_Trp (rxn05663_c), EC 2.A.3.1.-
   L-Tryptophan [extracellular] + H+ [extracellular] <=> L-Tryptophan [cytosol] + H+ [cytosol]

31. L-Lysine Transport Out Via Proton Antiport Reversible (rxn05305_c)
   L-Lysine [extracellular] + H+ [extracellular] <=> L-Lysine [cytosol] + H+ [cytosol]

32. Cotransport of L-serine and H+ (rxn42988_c)
   2 L-Serine [extracellular] + 2 H+ [extracellular] <=> 2 L-Serine [cytosol] + 2 H+ [cytosol]

33. Cotransport of L-alanine and H+ (rxn47859_c)
   2 L-Alanine [extracellular] + 2 H+ [extracellular] <=> 2 L-Alanine [cytosol] + 2 H+ [cytosol]

34. Cotransport of L-glycine and H+ (rxn42058_c)
   2 Glycine [extracellular] + 2 H+ [extracellular] <=> 2 Glycine [cytosol] + 2 H+ [cytosol]

35. - (rxn32502_c)
   L-Glutamate [extracellular] + L-Proline [extracellular] <=> L-Glutamate [cytosol] + L-Proline [cytosol]

36. Trans-Rxnbwi-115637.Ce.Maizeexp.Ile_Ile (rxn05244_c)
   H+ [extracellular] + L-Isoleucine [extracellular] <=> H+ [cytosol] + L-Isoleucine [cytosol]

37. L-asparate transport via proton symport (3 H) (rxn10155_c)
   L-Aspartate [extracellular] + 3 H+ [extracellular] <=> L-Aspartate [cytosol] + 3 H+ [cytosol]

38. ADP:ATP exchange (rxn45866_c)
   Phosphate [extracellular] <=> ATP [cytosol] + ADP [cytosol] + Phosphate [cytosol]

39. Trans-Rxnbwi-115637.Ce.Maizeexp.Tyr_Tyr (rxn05301_c), EC 2.A.3.1.-
   L-Tyrosine [extracellular] + H+ [extracellular] <=> H+ [cytosol] + L-Tyrosine [cytosol]

40. Cotransport of L-cysteine and H+ (rxn47074_c)
   2 H+ [extracellular] + 2 L-Cysteine [extracellular] <=> 2 H+ [cytosol] + 2 L-Cysteine [cytosol]

41. sodium independent glutamine/arginine exchange (rxn27379_c)
   L-Arginine [extracellular] + L-Glutamine [extracellular] <=> L-Arginine [cytosol] + L-Glutamine [cytosol]

42. Trans-Rxnbwi-115637.Ce.Maizeexp.Asn_Asn (rxn05508_c)
   H+ [extracellular] + L-Asparagine [extracellular] <=> H+ [cytosol] + L-Asparagine [cytosol]

43. rxn11316 (rxn11316_c)
   3-Methyl-2-oxobutanoate [extracellular] <=> 3-Methyl-2-oxobutanoate [cytosol]